# Cardiolipin Biosynthesis CL(10:0/i-16:0/i-17:0/a-25:0) (SMP0605107)

Organism: Rattus norvegicus
Category: Metabolite Pathway / Metabolic
Propagated by homology from SMP0181826

## Summary
Cardiolipin (CL) is an important component of the inner mitochondrial membrane where it constitutes about 20% of the total lipid composition. It is essential for the optimal function of numerous enzymes that are involved in mitochondrial energy metabolism (Wikipedia). Cardiolipin biosynthesis occurs mainly in the mitochondria, but there also exists an alternative synthesis route for CDP-diacylglycerol that takes place in the endoplasmic reticulum. This second route may supplement this pathway. All membrane-localized enzymes are coloured dark green in the image. First, dihydroxyacetone phosphate (or glycerone phosphate) from glycolysis is used by the cytosolic enzyme glycerol-3-phosphate dehydrogenase [NAD(+)] to synthesize sn-glycerol 3-phosphate. Second, the mitochondrial outer membrane enzyme glycerol-3-phosphate acyltransferase esterifies an acyl-group to the sn-1 position of sn-glycerol 3-phosphate to form 1-acyl-sn-glycerol 3-phosphate (lysophosphatidic acid or LPA). Third, the enzyme 1-acyl-sn-glycerol-3-phosphate acyltransferase converts LPA into phosphatidic acid (PA or 1,2-diacyl-sn-glycerol 3-phosphate) by esterifying an acyl-group to the sn-2 position of the glycerol backbone. PA is then transferred to the inner mitochondrial membrane to continue cardiolipin synthesis. Fourth, magnesium-dependent phosphatidate cytidylyltransferase catalyzes the conversion of PA into CDP-diacylglycerol. Fifth, CDP-diacylglycerol--glycerol-3-phosphate 3-phosphatidyltransferase synthesizes phosphatidylglycerophosphate (PGP). Sixth, phosphatidylglycerophosphatase and protein-tyrosine phosphatase dephosphorylates PGP to form phosphatidylglycerol (PG). Last, cardiolipin synthase catalyzes the synthesis of cardiolipin by transferring a phosphatidyl group from a second CDP-diacylglycerol to PG. It requires a divalent metal cation cofactor.

## References
PMID 15057822, PMID 22673903, PMID 15489334, PMID 15632090